Miscellaneous in Streptococcus anginosus CCUG 39159
Subsystem of AGORA2 Streptococcus anginosus CCUG 39159, a genome-scale metabolic model of Streptococcus anginosus CCUG 39159, version 2.01. It holds 8 reactions and 11 genes.

reaction | equation | compartment | EC | gene rule | PMID
GLYALDPP: D-Glyceraldehyde 3-phosphate phosphatase | L-arginine + Glyceraldehyde 3-phosphate ⇌ H+ + L-N2-(2-Carboxyethyl)arginine + phosphate | cytosol | - | HMPREF1043_RS02245 or WP_003034537.1 or HMPREF1043_RS08325 or WP_003037494.1 | -
HMR_9520: S-Adenosyl-L-Methionine:tRNA Guanine N7-Methyltransferase; | tRNA-Containing-N7-Methylguanine + S-Adenosyl-L-homocysteine + H+ ⇌ tRNA-Guanine + S-Adenosyl-L-methionine | cytosol | 2.1.1.33 | WP_003036647.1 or WP_052832836.1 or WP_003033565.1 | -
OHNADOR: alcohol:NAD+ oxidoreductase | 2-Hydroxymethylnaphthalene + NAD+ ⇌ 2-Naphthaldehyde + H+ + NADH | cytosol | - | HMPREF1043_RS06680 or HMPREF1043_RS07640 or HMPREF1043_RS01085 | -
OHOR: alcohol:NAD+ oxidoreductase | 1-Hydroxymethylnaphthalene + NAD+ ⇌ 1-Naphthaldehyde + H+ + NADH | cytosol | - | HMPREF1043_RS01085 or HMPREF1043_RS06680 or HMPREF1043_RS07640 | -
POHNADOR: primary_alcohol:NAD+ oxidoreductase | Primary alcohol + NAD+ ⇌ Aldehyde + H+ + NADH | cytosol | - | HMPREF1043_RS06680 or HMPREF1043_RS07640 or HMPREF1043_RS01085 | -
SOHOR: Secondary_alcohol:NAD+ oxidoreductase | Secondary alcohol + NAD+ ⇌ H+ + Ketone + NADH | cytosol | - | HMPREF1043_RS01085 or HMPREF1043_RS07640 or HMPREF1043_RS06680 | -
r0610: CTP:D-Tagatose 6-Phosphate 1-Phosphotransferase | D-tagatofuranose 6-phosphate(2-) + CTP ⇌ D-tagatofuranose 1,6-bisphosphate(4-) + CDP + H+ | cytosol | - | HMPREF1043_RS08865 | -
r0611: ITP:D-Tagatose 6-Phosphate 1-Phosphotransferase | D-tagatofuranose 6-phosphate(2-) + ITP(3-) ⇌ D-tagatofuranose 1,6-bisphosphate(4-) + H+ + IDP(3-) | cytosol | - | HMPREF1043_RS08865 | -

Genes: HMPREF1043_RS02245, WP_003034537.1, HMPREF1043_RS08325, WP_003037494.1, WP_003036647.1, WP_052832836.1, WP_003033565.1, HMPREF1043_RS06680, HMPREF1043_RS07640, HMPREF1043_RS01085, HMPREF1043_RS08865